One subsystem of EMBL GEMs Dietzia alimentaria BP 27 1, a genome-scale metabolic model of Dietzia alimentaria BP 27 1: 53 reactions and 44 genes.
The model file names no subsystems; reactions are grouped by the subsystem or pathway that their identifiers have in BiGG, VMH, KEGG or MetaCyc, so a group may be only a fragment of its pathway.

- Adenosine + H2O -> Adenine + D-Ribose in the cytosol. Adenosine hydrolase (EC 3.2.2.8), encoded by BFG51_RS18480 [WP_083249580_1].
- ATP + D-Ribose -> ADP + H+ + Alpha-D-Ribose 5-phosphate in the cytosol. Ribokinase (EC 2.7.1.15), no gene assigned.
- Methanol + Nicotinamide adenine dinucleotide <-> Formaldehyde + H+ + Nicotinamide adenine dinucleotide - reduced in the cytosol. Alcohol dehydrogenase (methanol) (EC 1.1.1.244), encoded by WP_083249650.1.
- D-Glyceraldehyde + H+ + Nicotinamide adenine dinucleotide - reduced <-> Glycerol + Nicotinamide adenine dinucleotide in the cytosol. Alcohol dehydrogenase (glycerol) (EC 1.1.1.72), encoded by WP_067714967.1 or WP_069388608.1 or WP_069389247.1.
- ATP + Glycerol -> ADP + Glycerol 3-phosphate + H+ in the cytosol. Glycerol kinase (EC 2.7.1.30), encoded by WP_069389188.1.
- Nicotinamide adenine dinucleotide + Butanol <-> Butanal + H+ + Nicotinamide adenine dinucleotide - reduced in the cytosol. Alcohol dehydrogenase (butanol) (EC 1.1.1, 1.1.1.-), encoded by WP_067714967.1 or WP_083249650.1.
- Butanal + H2O + Nicotinamide adenine dinucleotide -> Butyrate (n-C4:0) + 2 H+ + Nicotinamide adenine dinucleotide - reduced in the cytosol. Aldehyde dehydrogenase (butanal, NAD), encoded by WP_069389248.1.
- Butanal + H2O + Ferredoxin (oxidized form 4:2) <-> Butyrate (n-C4:0) + 3 H+ + Ferredoxin (reduced form 4:2) in the cytosol. Butyraldehyde:ferredoxin oxidoreductase, no gene assigned.
- (S)-3-Methyl-2-oxopentanoate + Coenzyme A + Ferredoxin (oxidized form 4:2) <-> CO2 + H+ + 2-Methylbutanoyl-CoA + Ferredoxin (reduced form 4:2) in the cytosol. 3-methyl-2-oxopentanoate dehydrogenase (ferredoxin), no gene assigned.
- H2O + Nicotinamide adenine dinucleotide phosphate + Propanal -> 2 H+ + Nicotinamide adenine dinucleotide phosphate - reduced + Propionate (n-C3:0) in the cytosol. Aldehyde dehydrogenase (propanal, NADP), encoded by WP_067714957.1.
- Allantoate + 2 H+ + 2 H2O -> CO2 + 2 Ammonium + (-)-Ureidoglycolate in the cytosol. Allantoate amidohydrolase (EC 3.5.3.9), encoded by WP_069389457.1.
- Cytidine + H2O -> Cytosine + D-Ribose in the cytosol. Cytidine hydrolase (EC 3.2.2.8), encoded by BFG51_RS18480 [WP_083249580_1].
- D-tartrate -> H2O + Oxaloacetate in the cytosol. D(-)-tartrate dehydratase (EC 4.2.1.81), encoded by WP_067718491.1.
- H2O + Oxaloacetate + Propanoyl-CoA -> 2-Methylcitrate + Coenzyme A + H+ in the cytosol. 2-methylcitrate synthase (EC 2.3.3.5), no gene assigned.
- Formyl-CoA + Oxalate <-> Formate + Oxalyl-CoA in the cytosol. Formyl-CoA Transferase (EC 2.8.3.16), encoded by WP_069390323.1.
- ATP + D-Gluconate -> 6-Phospho-D-gluconate + ADP + H+ in the cytosol. Gluconokinase (EC 2.7.1.12), encoded by WP_069389773.1.
- ATP + D-Fructose -> ADP + D-Fructose 6-phosphate + H+ in the cytosol. Hexokinase (D-fructose:ATP) (EC 2.7.1.4), no gene assigned.
- D-Mannose 6-phosphate <-> D-Fructose 6-phosphate in the cytosol. Mannose-6-phosphate isomerase (EC 5.3.1.8), encoded by WP_067712274.1.
- H2O + L-Lactaldehyde + Nicotinamide adenine dinucleotide -> 2 H+ + L-Lactate + Nicotinamide adenine dinucleotide - reduced in the cytosol. Lactaldehyde dehydrogenase (EC 1.2.1.22), encoded by WP_067714957.1 or WP_069388608.1 or WP_069389248.1.
- Methylisocitrate <-> Pyruvate + Succinate in the cytosol. Methylisocitrate lyase (EC 4.1.3.30), encoded by WP_069390303.1.
- Propanoyl-CoA + Succinate -> Propionate (n-C3:0) + Succinyl-CoA in the cytosol. Propanoyl-CoA: succinate CoA-transferase (EC 2.8.3.1), encoded by WP_069388747.1.
- Succinyl-CoA -> (R)-Methylmalonyl-CoA in the cytosol. Methylmalonyl-CoA mutase (EC 5.4.99.2), encoded by WP_069390478.1 and WP_083249871.1.
- (R)-Methylmalonyl-CoA <-> (S)-Methylmalonyl-CoA in the cytosol. Methylmalonyl-CoA epimerase (EC 5.1.99.1), encoded by WP_067718569.1 or WP_069389203.1.
- H+ + (S)-Methylmalonyl-CoA -> CO2 + Propanoyl-CoA in the cytosol. Methylmalonyl-CoA decarboxylase (EC 4.1.1.9), no gene assigned.
- Maltopentaose + Phosphate <-> D-Glucose 1-phosphate + Maltotetraose in the cytosol. Maltodextrin phosphorylase (maltopentaose) (EC 2.4.1.1), no gene assigned.
- D-Glucose 1-phosphate <-> D-Glucose 6-phosphate in the cytosol. Phosphoglucomutase (EC 5.4.2.5), encoded by WP_083249474.1.
- D-Glucose 6-phosphate + UDPglucose -> H+ + Alpha,alpha'-Trehalose 6-phosphate + UDP in the cytosol. Alpha,alpha-trehalose-phosphate synthase (UDP-forming) (EC 2.4.1.15), encoded by WP_069390238.1.
- H2O + Alpha,alpha'-Trehalose 6-phosphate -> D-Glucose 6-phosphate + D-Glucose in the cytosol. Trehalose-6-phosphate hydrolase (EC 3.2.1.93), encoded by WP_069389648.1.
- Alpha-D-Galactose 1-phosphate + UDPglucose <-> D-Glucose 1-phosphate + UDPgalactose in the cytosol. UDPglucose--hexose-1-phosphate uridylyltransferase (EC 2.7.7.12), no gene assigned.
- UDPglucose <-> UDPgalactose in the cytosol. UDPglucose 4-epimerase (EC 5.1.3.2), encoded by BFG51_RS04235 [WP_069388914_1] or WP_069389583.1 or WP_069390136.1 or WP_069390204.1 or WP_083249706.1 or WP_083249758.1.
- Maltotetraose -> Maltosyltrehalose in the cytosol. Maltooligosyltrehalose synthase (maltotetraose), no gene assigned.
- H2O + Maltosyltrehalose -> Maltose + Trehalose in the cytosol. Maltooligosyltrehalose trehalohydrolase (maltosyltrehalose), no gene assigned.
- Trehalose <-> Maltose in the cytosol. Maltose trehalose isomerase (EC 5.4.99.16), encoded by WP_069388685.1.
- ATP + Coenzyme A + Phenylacetic acid -> AMP + Phenylacetyl-CoA + Diphosphate in the cytosol. Phenylacetate-CoA ligase (EC 6.2.1.30), no gene assigned.
- H+ + Nicotinamide adenine dinucleotide phosphate - reduced + O2 + Phenylacetyl-CoA -> H2O + Nicotinamide adenine dinucleotide phosphate + Ring 1,2-epoxyphenylacetyl-CoA in the cytosol. Ring 1,2-phenylacetyl-CoA epoxidase (NADPH), no gene assigned.
- Ring 1,2-epoxyphenylacetyl-CoA <-> 2-oxepin-2(3H)-ylideneacetyl-CoA in the cytosol. Ring 1,2-epoxyphenylacetyl-CoA isomerase (oxepin-CoA forming), encoded by WP_069388514.1 or WP_069390459.1.
- 2-oxepin-2(3H)-ylideneacetyl-CoA + 2 H2O + Nicotinamide adenine dinucleotide phosphate -> 3-oxo-5,6-dehydrosuberyl-CoA + 2 H+ + Nicotinamide adenine dinucleotide phosphate - reduced in the cytosol. Oxepin-CoA hydrolase/ 3-oxo-5,6-dehydrosuberyl-CoA semialdehyde dehydrogenase (NADP+), encoded by WP_067713227.1.
- 3-oxo-5,6-dehydrosuberyl-CoA + Coenzyme A -> 2,3-dehydroadipyl-CoA + Acetyl-CoA in the cytosol. 3-oxo-5,6-dehydrosuberyl-CoA thiolase (EC 2.3.1.223), encoded by (WP_067719756.1 and WP_069388514.1) or (WP_067719756.1 and WP_069390459.1).
- 2,3-dehydroadipyl-CoA + H2O <-> (3S)-3-Hydroxyadipyl-CoA in the cytosol. 2,3-dehydroadipyl-CoA hydratase (EC 4.2.1.17), encoded by WP_069388661.1.
- (3S)-3-Hydroxyadipyl-CoA + Nicotinamide adenine dinucleotide <-> H+ + Nicotinamide adenine dinucleotide - reduced + 3-Oxoadipyl-CoA in the cytosol. 3-hydroxyadipyl-CoA dehydrogenase (NAD+) (EC 1.1.1.35), no gene assigned.
- 2-Phosphoglycolate + H2O -> Glycolate + Phosphate in the cytosol. Phosphoglycolate phosphatase (EC 3.1.3.18), encoded by WP_069388577.1 or WP_069388655.1 or WP_069389227.1 or WP_083249474.1.
- Glycolate + Ubiquinone-8 -> Glyoxylate + Ubiquinol-8 in the cytosol. Glycolate oxidase, encoded by WP_067712544.1.
- Glycolate + Menaquinone 8 -> Glyoxylate + Menaquinol 8 in the cytosol. Glycolate oxidase, encoded by WP_067712544.1.
- 2-Demethylmenaquinone 8 + Glycolate -> 2-Demethylmenaquinol 8 + Glyoxylate in the cytosol. Glycolate oxidase, encoded by WP_067712544.1.
- D-Mannose 1-phosphate <-> D-Mannose 6-phosphate in the cytosol. Phosphomannomutase (EC 5.4.2.8), encoded by WP_067712629.1 or WP_069389314.1.
- H2O + D-Mannose 6-phosphate -> D-Mannose + Phosphate in the cytosol. Mannose 6-phosphate phosphatase, encoded by WP_069390227.1.
- ATP + D-Mannose -> ADP + H+ + D-Mannose 6-phosphate in the cytosol. Hexokinase (D-mannose:ATP) (EC 2.7.1.7), no gene assigned.
- 2-Deoxy-D-ribose 1-phosphate <-> 2-Deoxy-D-ribose 5-phosphate in the cytosol. Phosphopentomutase 2 (deoxyribose) (EC 5.4.2.7), no gene assigned.
- 2-Deoxy-D-ribose 5-phosphate -> Acetaldehyde + Glyceraldehyde 3-phosphate in the cytosol. Deoxyribose-phosphate aldolase (EC 4.1.2.4), encoded by WP_069390408.1.
- Acetaldehyde + H2O + Nicotinamide adenine dinucleotide -> Acetate + 2 H+ + Nicotinamide adenine dinucleotide - reduced in the cytosol. Aldehyde dehydrogenase (acetaldehyde, NAD) (EC 1.2.1.5), encoded by WP_067714957.1 or WP_067720070.1 or WP_069389248.1.
- Acetaldehyde + H2O + Nicotinamide adenine dinucleotide phosphate -> Acetate + 2 H+ + Nicotinamide adenine dinucleotide phosphate - reduced in the cytosol. Aldehyde dehydrogenase (acetaldehyde, NADP) (EC 1.2.1.5), encoded by WP_067714957.1.
- 2-Oxoglutarate + O2 + Taurine -> Aminoacetaldehyde + CO2 + H+ + Sulfite + Succinate in the cytosol. Taurine dioxygenase (EC 1.14.11.17), encoded by WP_069390110.1.
- H2O + Uridine -> D-Ribose + Uracil in the cytosol. Uridine hydrolase (EC 3.2.2.3), encoded by BFG51_RS18480 [WP_083249580_1].

Subsystem: Alternate Carbon Metabolism